One subsystem of 2702.438 (emmamglass/bacterialvaginosis_interactions), a genome-scale metabolic model of Gardnerella vaginalis: 34 reactions and 34 genes.
The model file names no subsystems; reactions are grouped by the subsystem or pathway that their identifiers have in BiGG, VMH, KEGG or MetaCyc, so a group may be only a fragment of its pathway.
Identifiers like gvg:HMPREF0421_21148 are KEGG genes, often of other species, which seem to stand in for this genome's matching genes.

1. ATP:pseudouridine 5'-phosphotransferase, EC 2.7.1.83
   Pseudouridine + ATP ⇌ Pseudouridine 5'-phosphate + ADP + H+  (cytosol)
   Genes: gvg:HMPREF0421_21148

2. P1,P4-Bis(5'-Uridyl)-Tetraphosphate Uridylohydrolase, EC 3.6.1.17
   UppppU + H2O → UTP + UMP + H+  (cytosol)
   Genes: pas:Pars_2202

3. CTP aminohydrolase, EC 3.5.4.13
   H2O + CTP + H+ ⇌ NH3 + UTP  (cytosol)
   Genes: gvg:HMPREF0421_20194

4. CTP synthase, EC 6.3.4.2
   H2O + ATP + L-Glutamine + UTP → ADP + Phosphate + L-Glutamate + CTP + 2 H+  (cytosol)
   Genes: gvh:HMPREF9231_0452

5. Utp:Ammonia Ligase (Adp-Forming), EC 6.3.4.2
   ATP + NH3 + UTP → ADP + Phosphate + CTP + 2 H+  (cytosol)
   Genes: gvh:HMPREF9231_0452

6. Ump Kinase, EC 2.7.4.14, 2.7.4.22, 2.7.4.4
   ATP + H+ + UMP ⇌ ADP + UDP  (cytosol)
   Genes: gvg:HMPREF0421_20809 or ske:Sked_19860

7. Rxnqt-4150, EC 3.1.3.5
   H2O + UMP → Phosphate + Uridine  (cytosol)
   Genes: bih:BIP78_1623

8. Uridine:Phosphate Alpha-D-Ribosyltransferase, EC 2.4.2.2, 2.4.2.3
   Uridine + Phosphate ⇌ Uracil + Ribose 1-phosphate  (cytosol)
   Genes: psyt:DSAG12_03462

9. UMP diphosphorylase, EC 2.4.2.9
   Uracil + PRPP → PPi + H+ + UMP  (cytosol)
   Genes: gvg:HMPREF0421_20089

10. dTTP:uridine 5'-phosphotransferase, EC 2.7.1.48
   Uridine + TTP ⇌ H+ + UMP + dTDP  (cytosol)

11. dUTP:uridine 5'-phosphotransferase, EC 2.7.1.48
   Uridine + dUTP ⇌ H+ + UMP + dUDP  (cytosol)

12. ATP:dUMP phosphotransferase, EC 2.7.4.4, 2.7.4.9
   dUMP + ATP + H+ ⇌ dUDP + ADP  (cytosol)
   Genes: gvg:HMPREF0421_20269

13. 2'-Deoxyuridine 5'-diphosphate:oxidized-thioredoxin, EC 1.17.4.1
   UDP + trdrd ⇌ H2O + dUDP + trdox  (cytosol)
   Genes: mev:Metev_0772 or gvg:HMPREF0421_21333 or gvg:HMPREF0421_21332

14. Thioredoxin Reductase (Nadph), EC 1.6.4.5, 1.8.1.9
   NADPH + H+ + trdox ⇌ NADP + trdrd  (cytosol)
   Genes: tac:Ta0984 or tsm:ASU32_13775 or cmr:Cycma_1744 or gvg:HMPREF0421_20118

15. 2'-Deoxycytidine diphosphate:oxidized-thioredoxin 2'-oxidoreductase, EC 1.17.4.1
   CDP + trdrd ⇌ dCDP + H2O + trdox  (cytosol)
   Genes: mev:Metev_0772 or gvg:HMPREF0421_21333 or gvg:HMPREF0421_21332

16. Cytidylate Kinase, EC 2.7.4.14, 2.7.4.25
   ATP + H+ + dCMP ⇌ ADP + dCDP  (cytosol)
   Genes: ske:Sked_19860

17. Thymidylate Kinase, EC 2.7.4.12, 2.7.4.13, 2.7.4.9
   dTMP + ATP + H+ ⇌ dTDP + ADP  (cytosol)
   Genes: gvg:HMPREF0421_20269

18. deoxyuridine:orthophosphate 2-deoxy-D-ribosyltransferase, EC 2.4.2.1, 2.4.2.23, 2.4.2.3
   Deoxyuridine + Phosphate ⇌ deoxyribose-1-phosphate + Uracil  (cytosol)
   Genes: psyt:DSAG12_03462

19. CARBPSYN-RXN, EC 6.3.5.5
   H2CO3 + H2O + 2 ATP + L-Glutamine → Carbamoylphosphate + 2 ADP + Phosphate + L-Glutamate + 2 H+  (cytosol)
   Genes: gvg:HMPREF0421_20758 or haxi:HAALTHF_04080n or gvg:HMPREF0421_20757

20. ASPCARBTRANS-RXN, EC 2.1.3.2
   L-Aspartate + Carbamoylphosphate → N-Carbamoyl-L-aspartate + Phosphate + H+  (cytosol)
   Genes: gvg:HMPREF0421_20748

21. Dihydroorotase, EC 3.5.2.3
   H+ + N-Carbamoyl-L-aspartate ⇌ S-Dihydroorotate + H2O  (cytosol)
   Genes: gvg:HMPREF0421_20749

22. (S)-dihydroorotate:quinone oxidoreductase, EC 1.3.5.2
   Chinone + S-Dihydroorotate ⇌ Quinol + Orotate  (cytosol)
   Genes: gvh:HMPREF9231_1161

23. OPRT, EC 2.4.2.10
   Orotidylic acid + PPi + H+ ⇌ Orotate + PRPP  (cytosol)
   Genes: gvh:HMPREF9231_0811 or bla:BLA_0674

24. (S)-Dihydroorotate:Nad+ Oxidoreductase, EC 1.3.1.14, 1.3.3.2
   NAD + S-Dihydroorotate ⇌ NADH + H+ + Orotate  (cytosol)
   Genes: gvg:HMPREF0421_20752

25. Cytidine-5'-Monophosphate Phosphoribohydrolase, EC 3.2.2.10
   H2O + CMP ⇌ Cytosine + alpha-D-Ribose 5-phosphate  (cytosol)
   Genes: prag:EKN56_03970

26. 5'-Nucleotidase (Dcmp), EC 3.1.3.-, 3.1.3.5
   dCMP + H2O → Deoxycytidine + Phosphate  (cytosol)
   Genes: bih:BIP78_1623

27. Cytidine-5'-Monophosphate Phosphohydrolase, EC 3.1.3.5, 3.1.3.91
   H2O + CMP → Cytidine + Phosphate  (cytosol)
   Genes: bih:BIP78_1623

28. ODCase, EC 4.1.1.23
   H+ + Orotidylic acid → CO2 + UMP  (cytosol)
   Genes: gvh:HMPREF9231_0805 or gvg:HMPREF0421_20750

29. Cytidylate Kinase, EC 2.7.4.14, 2.7.4.25
   ATP + CMP + H+ ⇌ ADP + CDP  (cytosol)
   Genes: ske:Sked_19860

30. Dctp Deaminase, EC 3.5.4.13
   dCTP + H2O + H+ ⇌ NH3 + dUTP  (cytosol)
   Genes: gvg:HMPREF0421_20194

31. Dutp Pyrophosphatase, EC 3.6.1.19, 3.6.1.23
   dUTP + H2O → PPi + 2 H+ + dUMP  (cytosol)
   Genes: gvh:HMPREF9231_1158 or hadh:FRZ61_49710 or cst:CLOST_0588 or gvg:HMPREF0421_20624

32. 5,10-Methylenetetrahydrofolate:dUMP C-methyltransferase, EC 2.1.1.45
   5-10-Methylenetetrahydrofolate + dUMP → Dihydrofolate + dTMP  (cytosol)
   Genes: gvg:HMPREF0421_20547

33. 5'-nucleotidase (dTMP), EC 3.1.3.35, 3.1.3.5
   H2O + dTMP → Thymidine + Phosphate  (cytosol)
   Genes: bih:BIP78_1623

34. 5'-Nucleotidase (Dump), EC 3.1.3.5
   H2O + dUMP → Phosphate + Deoxyuridine  (cytosol)
   Genes: bih:BIP78_1623

Genes: gvg:HMPREF0421_20269, gvg:HMPREF0421_21148, gvg:HMPREF0421_20547, gvh:HMPREF9231_1158, hadh:FRZ61_49710, cst:CLOST_0588, gvg:HMPREF0421_20624, pas:Pars_2202, gvg:HMPREF0421_20089, gvg:HMPREF0421_20758, haxi:HAALTHF_04080n, gvg:HMPREF0421_20757, prag:EKN56_03970, gvg:HMPREF0421_20748, gvh:HMPREF9231_0811, bla:BLA_0674, tac:Ta0984, tsm:ASU32_13775, cmr:Cycma_1744, gvg:HMPREF0421_20118, psyt:DSAG12_03462, gvg:HMPREF0421_20749, mev:Metev_0772, gvg:HMPREF0421_21333, gvg:HMPREF0421_21332, gvh:HMPREF9231_1161, gvg:HMPREF0421_20809, ske:Sked_19860, bih:BIP78_1623, gvh:HMPREF9231_0805, gvg:HMPREF0421_20750, gvg:HMPREF0421_20194, gvh:HMPREF9231_0452, gvg:HMPREF0421_20752

Subsystem: Pyrimidine metabolism